Methionine Metabolism in Bacillus subtilis subsp. subtilis str. 168
Subsystem of SwL1_transposed_filled_constrained (YahyaFarooqi/AntiGEM), a genome-scale metabolic model of Bacillus subtilis subsp. subtilis str. 168. It holds 7 reactions and 6 genes.
The model file names no subsystems; reactions are grouped by the subsystem or pathway that their identifiers have in BiGG, VMH, KEGG or MetaCyc, so a group may be only a fragment of its pathway.

reaction | equation | compartment | EC | gene rule | PMID
Cytosine 5 methyltransferase | 5-Methylcytosine + S-Adenosyl-L-homocysteine + H+ → S-Adenosyl-L-methionine + Cytosine | cytosol | 2.1.1.37 | mtbP | -
Homoserine O-succinyltransferase | L-Homoserine + Succinyl-CoA → Coenzyme A + O-Succinyl-L-homoserine | cytosol | 2.3.1.46 | metAA | -
O succinylhomoserine lyase  H2S | Hydrogen sulfide + O-Succinyl-L-homoserine → L-Homocysteine + Succinate | cytosol | 2.5.1.48, 2.5.1.- | metI | -
Cystathionine beta synthase | L-Homocysteine + L-Serine → L-Cystathionine + H2O | cytosol | 4.2.1.22 | mccA | -
Cystathionine g lyase | L-Cystathionine + H2O → 2-Oxobutanoate + L-Cysteine + Ammonium | cytosol | 4.4.1.1 | mccB | -
Methionine synthase | 5-Methyltetrahydrofolate + L-Homocysteine → H+ + L-Methionine + 5,6,7,8-Tetrahydrofolate | cytosol | 2.1.1.13 | metE | -
O succinylhomoserine lyase  elimination   reversible | H2O + O-Succinyl-L-homoserine → 2-Oxobutanoate + H+ + Ammonium + Succinate | cytosol | 4.2.99.9, 2.5.1.48 | metI | -